Degradation of flavonoids - Klebsiella michiganensis HKOPL1
KEGG pathway koy00946
Organism: Klebsiella michiganensis HKOPL1 (Prokaryotes > Bacteria > Enterobacteria > Klebsiella)
Projected from a reference pathway through KEGG orthologs, so not all of it need apply to this organism.
Class: Metabolism > Biosynthesis of other secondary metabolites

[Reactions]
- Daidzin => Daidzein. Daidzin + H2O <=> Daidzein + beta-D-Glucose (R13051, EC 3.2.1.21). Catalysed by beta-glucosidase: J415_11960, J415_14190, J415_19250.
- Genistin => Genistein. Genistin + H2O <=> Genistein + beta-D-Glucose (R13052, EC 3.2.1.21). Catalysed by beta-glucosidase: J415_11960, J415_14190, J415_19250.
- Isoquercitrin => Quercetin. Isoquercitrin + H2O <=> Quercetin + beta-D-Glucose (R13065, EC 3.2.1.21). Catalysed by beta-glucosidase: J415_11960, J415_14190, J415_19250.
- Naringenin 7-O-beta-D-glucoside => Naringenin. Naringenin 7-O-beta-D-glucoside + H2O <=> Naringenin + beta-D-Glucose (R13081, EC 3.2.1.21). Catalysed by beta-glucosidase: J415_11960, J415_14190, J415_19250.
